Path2Models BMID000000142511: Isoquinoline alkaloid biosynthesis
Organism: Escherichia coli (strain ATCC 9637 / CCM 2024 / DSM 1116 / NCIMB 8666 / NRRL B-766 / W)
3 reactions and 3 genes.
The model assigns no subsystems; reactions are grouped by the KEGG pathway of their KEGG reaction, so a group may be only a fragment of its pathway. Arrows are two-way because the pipeline did not curate directions.

1. 4-(2-Aminoethyl)-1,2-benzenediol:oxygen oxidoreductase(deaminating)(flavin-containing), EC 1.4.3.21, 1.4.3.4, 1.4.3.6, 1.4.9.2
   H2O + dopamine + dioxygen ⇌ 3,4-dihydroxyphenylacetaldehyde + NH4(+) + hydrogen peroxide  (intracellular)
   Genes: WFL_07425

2. L-Tyrosine:oxygen oxidoreductase (deaminating), EC 1.4.3.2
   H(+) + H2O + dioxygen + L-tyrosine zwitterion ⇌ H(+) + NH4(+) + 3-(4-hydroxyphenyl)pyruvate + hydrogen peroxide  (intracellular)
   Genes: WFL_10680 or WFL_21490

3. L-tyrosine:2-oxoglutarate aminotransferase, EC 2.6.1.1, 2.6.1.5, 2.6.1.57, 2.6.1.9
   2-oxoglutarate + L-tyrosine zwitterion ⇌ 3-(4-hydroxyphenyl)pyruvate + L-glutamate  (intracellular)
   Genes: WFL_10680 or WFL_21490

Genes: WFL_07425, WFL_10680, WFL_21490